A KEGG organism pathway
Organism: Streptomyces sp. Go40/10 (Prokaryotes > Bacteria > Actinomycetota > Streptomyces)
Projected from a reference pathway through KEGG orthologs, so not all of it need apply to this organism.
Only part of this genome's gene assignments is listed here.

Reaction sequence 1 (genes listed for only part of it)
1. L-Lysine => 5-Aminopentanamide. Reaction R00449.
2. 5-Aminopentanamide => 5-Aminopentanoate. 5-Aminopentanamide + H2O <=> 5-Aminopentanoate + Ammonia (R02273, EC 3.5.1.30). Catalysed by 5-aminopentanamidase: KBP30_33010.
3. 5-Aminopentanoate <=> 5-Oxopentanoate. 5-Aminopentanoate + 2-Oxoglutarate <=> 5-Oxopentanoate + L-Glutamate (R02274, EC 2.6.1.48). Catalysed by 4-aminobutyrate aminotransferase / (S)-3-amino-2-methylpropionate transaminase / 5-aminovalerate transaminase: gabT (KBP30_12575).
4. 5-Oxopentanoate <=> Glutarate. 5-Oxopentanoate + NAD+ + H2O <=> Glutarate + NADH + H+ (R02401, EC 1.2.1.20). Catalysed by succinate-semialdehyde dehydrogenase / glutarate-semialdehyde dehydrogenase: KBP30_01255, KBP30_17115, KBP30_34380.
5. Glutarate + 2-Oxoglutarate => (S)-2-Hydroxyglutarate + Succinate. Reaction R12216.
6. (S)-2-Hydroxyglutarate => 2-Oxoglutarate. (S)-2-Hydroxyglutarate + Quinone <=> 2-Oxoglutarate + Hydroquinone (R12217, EC 1.1.5.13). Catalysed by (S)-2-hydroxyglutarate dehydrogenase: lhgO (KBP30_19810).
7. From the product of step 4: Glutarate => Glutaryl-CoA. Reaction R13035.
8. Glutaryl-CoA => Crotonoyl-CoA. Glutaryl-CoA + Electron-transferring flavoprotein <=> Crotonoyl-CoA + Reduced electron-transferring flavoprotein + CO2 (R02488, EC 1.3.8.6). Catalysed by glutaryl-CoA dehydrogenase: KBP30_31355.
9. Crotonoyl-CoA => (S)-3-Hydroxybutanoyl-CoA. (S)-3-Hydroxybutanoyl-CoA <=> Crotonoyl-CoA + H2O (R03026, EC 4.2.1.17). Catalysed by enoyl-CoA hydratase: KBP30_13680; 3-hydroxyacyl-CoA dehydrogenase / enoyl-CoA hydratase / 3-hydroxybutyryl-CoA epimerase: KBP30_07695.
10. (S)-3-Hydroxybutanoyl-CoA <=> Acetoacetyl-CoA. (S)-3-Hydroxybutanoyl-CoA + NAD+ <=> Acetoacetyl-CoA + NADH + H+ (R01975, EC 1.1.1.35). Catalysed by 3-hydroxyacyl-CoA dehydrogenase / enoyl-CoA hydratase / 3-hydroxybutyryl-CoA epimerase: KBP30_07695.
11. Acetoacetyl-CoA => Acetyl-CoA. 2 Acetyl-CoA <=> CoA + Acetoacetyl-CoA (R00238, EC 2.3.1.9). Catalysed by acetyl-CoA C-acetyltransferase: KBP30_07700, KBP30_13975, KBP30_24195, KBP30_36960.

Further reactions
Enzyme N6-(dihydrolipoyl)lysine => Enzyme N6-(lipoyl)lysine. Enzyme N6-(dihydrolipoyl)lysine + NAD+ <=> Enzyme N6-(lipoyl)lysine + NADH + H+ (R07618, EC 1.8.1.4). Catalysed by dihydrolipoyl dehydrogenase: lpdA (KBP30_10710), lpdA (KBP30_28825).
L-Lysine <=> (3S)-3,6-Diaminohexanoate (R00461, EC 5.4.3.2). Catalysed by lysine 2,3-aminomutase: KBP30_03735.
4-Trimethylammoniobutanal => 4-Trimethylammoniobutanoate. 4-Trimethylammoniobutanal + NAD+ + H2O <=> 4-Trimethylammoniobutanoate + NADH + H+ (R03283, EC 1.2.1.3). Catalysed by aldehyde dehydrogenase (NAD+): KBP30_16475, KBP30_18920, KBP30_27865, KBP30_31565, KBP30_37115.

The pathway described above: Lysine degradation - Streptomyces sp. Go40/10
KEGG pathway stgo00310
Class: Metabolism > Amino acid metabolism
